MetaCyc:CMP phosphorylation in an organism or community that the file does not name
Subsystem of Model Exported from COBRA Toolbox (emilpaulitz/PCM), a genome-scale metabolic model of an organism or community that the file does not name. It holds 3 reactions and 1 gene.

1. ATP:CMP phosphotransferase
   Adenosine 5-triphosphate + Cytidine 5-monophosphate -> Adenosine 5-diphosphate + CDP  (chloroplast)
   Note: Imported from aragem model, gpr from Uniprot

2. ATP:CMP phosphotransferase (reversible)
   Adenosine 5-diphosphate + CDP -> Adenosine 5-triphosphate + Cytidine 5-monophosphate  (chloroplast)
   Note: Imported from aragem model, gpr from Uniprot

3. ATP:CDP phosphotransferase, EC 2.7.4.6
   Adenosine 5-triphosphate + CDP -> Adenosine 5-diphosphate + Cytidine triphosphate  (chloroplast)
   Genes: ATJea_5G62020